Phosphatidylethanolamine Biosynthesis PE(15:0/20:5(5Z,8Z,11Z,14Z,17Z)) (SMP0082307, PW083325)

Organism: Bos taurus
Category: Metabolite Pathway / Metabolic
Propagated by homology from SMP0015133

Description:
Phosphatidylethanolamines (PE) are a class of phospholipids that incorporate a phosphoric acid headgroup into a diacylglycerol backbone. They are the second most abundant phospholipid in eukaryotic cell membranes, and contrary to phosphatidylcholine, it is concentrated with phosphatidylserine in the cell membrane's inner leaflet. In the visualization, all enzymes that are dark green in colour are membrane-localized. The first pathway synthesizes phosphatidylethanolamine from ethanolamine via the Kennedy pathway. First, the cytosol-localized enzyme choline/ethanolamine kinase catalyzes the conversion of choline into phosphocholine. Second, choline-phosphate cytidylyltransferase, localized to the endoplasmic reticulum membrane, catalyzes the conversion of phosphocholine to CDP-choline. Last, choline/ethanolaminephosphotransferase catalyzes phosphatidylcholine biosynthesis from CDP-choline. It requires either magnesium or manganese ions as cofactors. Phosphatidylethanolamine is also synthesized from phosphatidylserine at the mitochondrial inner membrane by phosphatidylserine decarboxylase. Phosphatidylserine, itself, is synthesized using a base-exchange reaction with phosphatidylcholine. This reaction is catalyzed by phosphatidylserine synthase which is located in the endoplasmic reticulum membrane.

Proteins:
Phosphatidylserine decarboxylase proenzyme, mitochondrial (PISD, Q58DH2); Ethanolamine-phosphate cytidylyltransferase (PCYT2, Q5EA75); Choline kinase alpha (CHKA, F1MI39); Phosphatidylserine synthase 1 (PTDSS1, Q2KHY9); Ethanolaminephosphotransferase 1 (SELENOI, Q17QM4)

Metabolites:
Adenosine diphosphate; Adenosine triphosphate; CDP-Ethanolamine; Carbon dioxide; Choline; Cytidine monophosphate; Cytidine triphosphate; DG(15:0/20:5(5Z,8Z,11Z,14Z,17Z)/0:0); Ethanolamine; Hydrogen Ion; L-Serine; O-Phosphoethanolamine; PC(15:0/20:5(5Z,8Z,11Z,14Z,17Z)); PE(15:0/20:5(5Z,8Z,11Z,14Z,17Z)); PS(15:0/20:5(5Z,8Z,11Z,14Z,17Z)); Pyrophosphate

Reactions:
1. PC(15:0/20:5(5Z,8Z,11Z,14Z,17Z)) + L-Serine => Choline + PS(15:0/20:5(5Z,8Z,11Z,14Z,17Z)); enzyme: Phosphatidylserine synthase 1 (PTDSS1); EC 2.7.8.-
2. Transport: PS(15:0/20:5(5Z,8Z,11Z,14Z,17Z)) [Endoplasmic Reticulum Membrane] => PS(15:0/20:5(5Z,8Z,11Z,14Z,17Z)) [Mitochondrial Inner Membrane]
3. PS(15:0/20:5(5Z,8Z,11Z,14Z,17Z)) => Carbon dioxide + PE(15:0/20:5(5Z,8Z,11Z,14Z,17Z)); enzyme: Phosphatidylserine decarboxylase proenzyme, mitochondrial (PISD)
4. Transport: PE(15:0/20:5(5Z,8Z,11Z,14Z,17Z)) [Endoplasmic Reticulum Membrane] => PE(15:0/20:5(5Z,8Z,11Z,14Z,17Z)) [Mitochondrial Inner Membrane]
5. Ethanolamine + Adenosine triphosphate => Adenosine diphosphate + Hydrogen Ion + O-Phosphoethanolamine; enzyme: Choline kinase alpha (CHKA); EC 2.7.1.82
6. Cytidine triphosphate + O-Phosphoethanolamine => CDP-Ethanolamine + Pyrophosphate; enzyme: Ethanolamine-phosphate cytidylyltransferase (PCYT2); EC 2.7.7.14
7. CDP-Ethanolamine + DG(15:0/20:5(5Z,8Z,11Z,14Z,17Z)/0:0) => Cytidine monophosphate + PE(15:0/20:5(5Z,8Z,11Z,14Z,17Z)); enzyme: Ethanolaminephosphotransferase 1 (SELENOI)

Linked pathways:
Phosphatidylcholine Biosynthesis via PC(15:0/20:5(5Z,8Z,11Z,14Z,17Z))

References:
PMID 19393038, PMID 16305752, PMID 6859873